One subsystem of Model Exported from COBRA Toolbox (emilpaulitz/PCM), a genome-scale metabolic model of an organism or community that the file does not name: 3 reactions and 1 gene.

- UDP-Glucose <=> UDP-alpha-D-galactose in the chloroplast. UDPG epimerase (EC 5.1.3.2), encoded by ATYo_0_2G37520. Rhea 22168, 22169; KEGG R00291; MetaNetX MNXR152254.
- Uridine triphosphate + alpha-D-Galactose 1-phosphate <=> Diphosphate, Pyrophosphate + UDP-alpha-D-galactose + H+, proton in the chloroplast. UTP:alpha-D-galactose-1-phosphate uridylyltransferase (EC 2.7.7.10, 2.7.7.64), no gene assigned. Rhea 14209, 14210; KEGG R00502; MetaNetX MNXR144933. Evidence and GPR from Uniprot or BRENDA
- Adenosine 5-triphosphate + H+, proton + alpha-D-Galactose <=> Adenosine 5-diphosphate + alpha-D-Galactose 1-phosphate in the chloroplast. ATP:alpha-D-galactose 1-phosphotransferase (EC 2.7.1.6), no gene assigned. Rhea 13553, 13554; KEGG R01092; MetaNetX MNXR198785. Evidence and GPR from Uniprot or BRENDA

Subsystem: MetaCyc:D-galactose detoxification